BiGGr 562_50417: Transport, Outer Membrane Porin (part 2 of 2)
Organism: Escherichia coli (genome 562.50417)
268 reactions and 9 genes.
The model file names no subsystems; reactions are grouped by the subsystem or pathway that their identifiers have in BiGG, VMH, KEGG or MetaCyc, so a group may be only a fragment of its pathway.

- N-acetyl-D-glucosamine [extracellular space] ⇌ N-acetyl-D-glucosamine [periplasm]. N-Acetyl-D-glucosamine transport via diffusion (extracellular to periplasm), encoded by IFLNKPJJ_03542 or IFLNKPJJ_02856 or IFLNKPJJ_02442 or IFLNKPJJ_01639.
- L-methionine [extracellular space] ⇌ L-methionine [periplasm]. L-methionine transport via diffusion (extracellular to periplasm), encoded by IFLNKPJJ_03542 or IFLNKPJJ_02856 or IFLNKPJJ_02442 or IFLNKPJJ_01639.
- D-mannitol [extracellular space] ⇌ D-mannitol [periplasm]. mannitol transport via diffusion (extracellular to periplasm), encoded by IFLNKPJJ_02442 or IFLNKPJJ_01639 or IFLNKPJJ_03542 or IFLNKPJJ_02856.
- D-glucopyranose 6-phosphate(2-) [extracellular space] ⇌ D-glucopyranose 6-phosphate(2-) [periplasm]. glucose 6-phosphate transport via diffusion (extracellular to periplasm), encoded by IFLNKPJJ_03542 or IFLNKPJJ_02856 or IFLNKPJJ_02442 or IFLNKPJJ_01639.
- sodium(1+) [extracellular space] ⇌ sodium(1+) [periplasm]. sodium transport via diffusion (extracellular to periplasm), encoded by IFLNKPJJ_03542 or IFLNKPJJ_02856 or IFLNKPJJ_02442 or IFLNKPJJ_01639.
- molybdate [extracellular space] ⇌ molybdate [periplasm]. molybdate transport via diffusion (extracellular to periplasm), encoded by IFLNKPJJ_03542 or IFLNKPJJ_02856 or IFLNKPJJ_02442 or IFLNKPJJ_01639.
- nickel(2+) [extracellular space] ⇌ nickel(2+) [periplasm]. nickel transport via diffusion (extracellular to periplasm), encoded by IFLNKPJJ_03542 or IFLNKPJJ_02856 or IFLNKPJJ_02442 or IFLNKPJJ_01639.
- nicotinate [extracellular space] ⇌ nicotinate [periplasm]. Nicotinic acid transport via diffusion (extracellular to periplasm), encoded by IFLNKPJJ_03542 or IFLNKPJJ_02856 or IFLNKPJJ_02442 or IFLNKPJJ_01639.
- ammonium [extracellular space] ⇌ ammonium [periplasm]. ammonia transport via diffusion (extracellular to periplasm), encoded by IFLNKPJJ_02442 or IFLNKPJJ_01639 or IFLNKPJJ_03542 or IFLNKPJJ_02856.
- hydrogen peroxide [extracellular space] ⇌ hydrogen peroxide [periplasm]. hydrogen peroxide transport via diffusion (external), encoded by IFLNKPJJ_03542 or IFLNKPJJ_02856 or IFLNKPJJ_02442 or IFLNKPJJ_01639.
- adenine [extracellular space] ⇌ adenine [periplasm]. adenine transport via diffusion (extracellular to periplasm), encoded by IFLNKPJJ_03542 or IFLNKPJJ_02856 or IFLNKPJJ_02442 or IFLNKPJJ_01639.
- arsenite(3-) [extracellular space] ⇌ arsenite(3-) [periplasm]. arsenite transport via diffusion (extracellular to periplasm), encoded by IFLNKPJJ_03542 or IFLNKPJJ_02856 or IFLNKPJJ_02442 or IFLNKPJJ_01639.
- agmatinium(2+) [extracellular space] ⇌ agmatinium(2+) [periplasm]. agmatine transport via diffusion (extracellular to periplasm), encoded by IFLNKPJJ_03542 or IFLNKPJJ_02856 or IFLNKPJJ_02442 or IFLNKPJJ_01639.
- L-alanine [extracellular space] ⇌ L-alanine [periplasm]. L-alanine transport via diffusion (extracellular to periplasm), encoded by IFLNKPJJ_03542 or IFLNKPJJ_02442 or IFLNKPJJ_01639 or IFLNKPJJ_02856.
- beta-alanine [extracellular space] ⇌ beta-alanine [periplasm]. beta-alanine transport via diffusion (extracellular to periplasm), encoded by IFLNKPJJ_03542 or IFLNKPJJ_02856 or IFLNKPJJ_02442 or IFLNKPJJ_01639.
- D-alanine [extracellular space] ⇌ D-alanine [periplasm]. D-Alanine transport via diffusion (extracellular to periplasm), encoded by IFLNKPJJ_03542 or IFLNKPJJ_02856 or IFLNKPJJ_02442 or IFLNKPJJ_01639.
- 2-(alpha-D-mannosyl)-D-glycerate [extracellular space] ⇌ 2-(alpha-D-mannosyl)-D-glycerate [periplasm]. 2-O-alpha-mannosyl-D-glycerate transport via diffusion (extracellular to periplasm), encoded by IFLNKPJJ_03542 or IFLNKPJJ_02856 or IFLNKPJJ_02442 or IFLNKPJJ_01639.
- adenosine 5'-monophosphate(2-) [extracellular space] ⇌ adenosine 5'-monophosphate(2-) [periplasm]. AMP transport via diffusion (extracellular to periplasm), encoded by IFLNKPJJ_01639 or IFLNKPJJ_03542 or IFLNKPJJ_02856 or IFLNKPJJ_02442.
- D-fructofuranuronate [extracellular space] ⇌ D-fructofuranuronate [periplasm]. D-fructuronate transport via diffusion (extracellular), encoded by IFLNKPJJ_03542 or IFLNKPJJ_02856 or IFLNKPJJ_02442 or IFLNKPJJ_01639.
- aldehydo-L-arabinose [extracellular space] ⇌ aldehydo-L-arabinose [periplasm]. L-arabinose transport via diffusion (extracellular to periplasm), encoded by IFLNKPJJ_03542 or IFLNKPJJ_02856 or IFLNKPJJ_02442 or IFLNKPJJ_01639.
- L-argininium(1+) [extracellular space] ⇌ L-argininium(1+) [periplasm]. L-arginine transport via diffusion (extracellular to periplasm), encoded by IFLNKPJJ_03542 or IFLNKPJJ_02856 or IFLNKPJJ_02442 or IFLNKPJJ_01639.
- L-ascorbic acid [extracellular space] ⇌ L-ascorbic acid [periplasm]. L-ascorbate transport via diffusion (extracellular to periplasm), encoded by IFLNKPJJ_03542 or IFLNKPJJ_02856 or IFLNKPJJ_02442 or IFLNKPJJ_01639.
- D-glycerate [extracellular space] ⇌ D-glycerate [periplasm]. D-glycerate transport via diffusion (extracellular to periplasm), encoded by IFLNKPJJ_03542 or IFLNKPJJ_02856 or IFLNKPJJ_02442 or IFLNKPJJ_01639.
- butyrate [extracellular space] ⇌ butyrate [periplasm]. Butyrate transport via diffusion (extracellular to periplasm), encoded by IFLNKPJJ_03542 or IFLNKPJJ_02856 or IFLNKPJJ_02442 or IFLNKPJJ_01639.
- choline [extracellular space] ⇌ choline [periplasm]. choline transport via diffusion (extracellular to periplasm), encoded by IFLNKPJJ_03542 or IFLNKPJJ_02856 or IFLNKPJJ_02442 or IFLNKPJJ_01639.
- S-methyl-L-methionine [extracellular space] ⇌ S-methyl-L-methionine [periplasm]. S-methyl-L-methionine transport via diffusion (extracellular to periplasm), encoded by IFLNKPJJ_03542 or IFLNKPJJ_02856 or IFLNKPJJ_02442 or IFLNKPJJ_01639.
- iron(3+) [extracellular space] ⇌ iron(3+) [periplasm]. iron (III) transport via diffusion (extracellular to periplasm), encoded by IFLNKPJJ_03542 or IFLNKPJJ_02856 or IFLNKPJJ_02442 or IFLNKPJJ_01639.
- magnesium(2+) [extracellular space] ⇌ magnesium(2+) [periplasm]. magnesium (Mg+2) transport via diffusion (extracellular to periplasm), encoded by IFLNKPJJ_03542 or IFLNKPJJ_02856 or IFLNKPJJ_02442 or IFLNKPJJ_01639.
- zinc(2+) [extracellular space] ⇌ zinc(2+) [periplasm]. zinc (Zn+2) transport via diffusion (extracellular to periplasm), encoded by IFLNKPJJ_03542 or IFLNKPJJ_02856 or IFLNKPJJ_02442 or IFLNKPJJ_01639.
- cadmium(2+) [extracellular space] ⇌ cadmium(2+) [periplasm]. cadmium (Cd+2) transport via diffusion (extracellular to periplasm), encoded by IFLNKPJJ_03542 or IFLNKPJJ_02856 or IFLNKPJJ_02442 or IFLNKPJJ_01639.
- carbon dioxide [extracellular space] ⇌ carbon dioxide [periplasm]. CO2 transport via diffusion (extracellular to periplasm), encoded by IFLNKPJJ_03542 or IFLNKPJJ_02856 or IFLNKPJJ_02442 or IFLNKPJJ_01639.
- (R)-carnitine [extracellular space] ⇌ (R)-carnitine [periplasm]. L-carnitine transport via diffusion (extracellular to periplasm), encoded by IFLNKPJJ_03542 or IFLNKPJJ_02856 or IFLNKPJJ_02442 or IFLNKPJJ_01639.
- cobalt(2+) [extracellular space] ⇌ cobalt(2+) [periplasm]. cobalt (Co+2) transport via diffusion (extracellular to periplasm), encoded by IFLNKPJJ_03542 or IFLNKPJJ_02856 or IFLNKPJJ_02442 or IFLNKPJJ_01639.
- 2'-deoxyinosine [extracellular space] ⇌ 2'-deoxyinosine [periplasm]. deoxyinosine transport via diffusion (extracellular to periplasm), encoded by IFLNKPJJ_03542 or IFLNKPJJ_02856 or IFLNKPJJ_02442 or IFLNKPJJ_01639.
- 2'-deoxyinosine 5'-phosphate(2-) [extracellular space] ⇌ 2'-deoxyinosine 5'-phosphate(2-) [periplasm]. dIMP transport via diffusion (extracellular to periplasm), encoded by IFLNKPJJ_03542 or IFLNKPJJ_02856 or IFLNKPJJ_02442 or IFLNKPJJ_01639.
- dimethyl sulfide [extracellular space] ⇌ dimethyl sulfide [periplasm]. Dimethyl sulfide transport via diffusion (extracellular to periplasm), encoded by IFLNKPJJ_03542 or IFLNKPJJ_02856 or IFLNKPJJ_02442 or IFLNKPJJ_01639.
- cytosine [extracellular space] ⇌ cytosine [periplasm]. cytosine transport via diffusion (extracellular to periplasm), encoded by IFLNKPJJ_03542 or IFLNKPJJ_02856 or IFLNKPJJ_02442 or IFLNKPJJ_01639.
- cyanate [extracellular space] ⇌ cyanate [periplasm]. Cyanate transport via diffusion (extracellular to periplasm), encoded by IFLNKPJJ_01639 or IFLNKPJJ_03542 or IFLNKPJJ_02856 or IFLNKPJJ_02442.
- mercury(2+) [extracellular space] ⇌ mercury(2+) [periplasm]. mercury (Hg+2) transport via diffusion (extracellular to periplasm), encoded by IFLNKPJJ_03542 or IFLNKPJJ_02856 or IFLNKPJJ_02442 or IFLNKPJJ_01639.
- xanthosine [extracellular space] ⇌ xanthosine [periplasm]. xanthosine transport via diffusion (extracellular to periplasm), encoded by IFLNKPJJ_03542 or IFLNKPJJ_02856 or IFLNKPJJ_02442 or IFLNKPJJ_01639.
- L-cysteine zwitterion [extracellular space] ⇌ L-cysteine zwitterion [periplasm]. L-cysteine transport via diffusion (extracellular to periplasm), encoded by IFLNKPJJ_03542 or IFLNKPJJ_02856 or IFLNKPJJ_02442 or IFLNKPJJ_01639.
- cytidine [extracellular space] ⇌ cytidine [periplasm]. cytidine transport via diffusion (extracellular to periplasm), encoded by IFLNKPJJ_03542 or IFLNKPJJ_02856 or IFLNKPJJ_02442 or IFLNKPJJ_01639.
- dihydroxyacetone [extracellular space] ⇌ dihydroxyacetone [periplasm]. Dihydroxyacetone transport via diffusion (extracellular to periplasm), encoded by IFLNKPJJ_03542 or IFLNKPJJ_02856 or IFLNKPJJ_02442 or IFLNKPJJ_01639.
- ethanol [extracellular space] ⇌ ethanol [periplasm]. ethanol transport via diffusion (extracellular to periplasm), encoded by IFLNKPJJ_03542 or IFLNKPJJ_02856 or IFLNKPJJ_02442 or IFLNKPJJ_01639.
- decanoate [extracellular space] ⇌ decanoate [periplasm]. Decanoate transport via diffusion (extracellular to periplasm), encoded by IFLNKPJJ_03542 or IFLNKPJJ_02856 or IFLNKPJJ_02442 or IFLNKPJJ_01639.
- acetoacetate [extracellular space] ⇌ acetoacetate [periplasm]. acetoacetate transport via diffusion (extracellular to periplasm), encoded by IFLNKPJJ_03542 or IFLNKPJJ_02856 or IFLNKPJJ_02442 or IFLNKPJJ_01639.
- 2'-deoxyguanosine [extracellular space] ⇌ 2'-deoxyguanosine [periplasm]. deoxyguanosine transport via diffusion (extracellular to periplasm), encoded by IFLNKPJJ_03542 or IFLNKPJJ_02856 or IFLNKPJJ_02442 or IFLNKPJJ_01639.
- hydrogen sulfide [extracellular space] ⇌ hydrogen sulfide [periplasm]. h2s transport via diffusion (extracellular to periplasm), encoded by IFLNKPJJ_02442 or IFLNKPJJ_01639 or IFLNKPJJ_03542 or IFLNKPJJ_02856.
- tyraminium [extracellular space] ⇌ tyraminium [periplasm]. tyramine transport via diffusion (extracellular to periplasm), encoded by IFLNKPJJ_03542 or IFLNKPJJ_02856 or IFLNKPJJ_02442 or IFLNKPJJ_01639.
- cytidine 5'-monophosphate(2-) [extracellular space] ⇌ cytidine 5'-monophosphate(2-) [periplasm]. CMP transport via diffusion (extracellular to periplasm), encoded by IFLNKPJJ_03542 or IFLNKPJJ_02856 or IFLNKPJJ_02442 or IFLNKPJJ_01639.
- dUMP(2-) [extracellular space] ⇌ dUMP(2-) [periplasm]. dUMP transport via diffusion (extracellular to periplasm), encoded by IFLNKPJJ_03542 or IFLNKPJJ_02856 or IFLNKPJJ_02442 or IFLNKPJJ_01639.
- 5'-xanthylate(2-) [extracellular space] ⇌ 5'-xanthylate(2-) [periplasm]. XMP transport via diffusion (extracellular to periplasm), encoded by IFLNKPJJ_03542 or IFLNKPJJ_02856 or IFLNKPJJ_02442 or IFLNKPJJ_01639.
- formaldehyde [extracellular space] ⇌ formaldehyde [periplasm]. formaldehyde transport via diffusion (extracellular to periplasm), encoded by IFLNKPJJ_03542 or IFLNKPJJ_02856 or IFLNKPJJ_02442 or IFLNKPJJ_01639.
- copper(2+) [extracellular space] ⇌ copper(2+) [periplasm]. copper (Cu+2) transport via diffusion (extracellular to periplasm), encoded by IFLNKPJJ_02442 or IFLNKPJJ_01639 or IFLNKPJJ_03542 or IFLNKPJJ_02856.
- chloride [extracellular space] ⇌ chloride [periplasm]. chloride (Cl-1) transport via diffusion (extracellular to periplasm), encoded by IFLNKPJJ_03542 or IFLNKPJJ_02856 or IFLNKPJJ_02442 or IFLNKPJJ_01639.
- D-cysteine zwitterion [extracellular space] ⇌ D-cysteine zwitterion [periplasm]. D-cysteine transport via diffusion (extracellular to periplasm), encoded by IFLNKPJJ_03542 or IFLNKPJJ_02856 or IFLNKPJJ_02442 or IFLNKPJJ_01639.
- guanosine 5'-monophosphate(2-) [extracellular space] ⇌ guanosine 5'-monophosphate(2-) [periplasm]. GMP transport via diffusion (extracellular to periplasm), encoded by IFLNKPJJ_01639 or IFLNKPJJ_03542 or IFLNKPJJ_02856 or IFLNKPJJ_02442.
- IMP(2-) [extracellular space] ⇌ IMP(2-) [periplasm]. IMP transport via diffusion (extracellular to periplasm), encoded by IFLNKPJJ_03542 or IFLNKPJJ_02856 or IFLNKPJJ_02442 or IFLNKPJJ_01639.
- 1-(sn-glycero-3-O-phosphonato)-1D-myo-inositol [extracellular space] ⇌ 1-(sn-glycero-3-O-phosphonato)-1D-myo-inositol [periplasm]. glycero-3-phospho-1-inositol transport via diffusion (extracellular to periplasm), encoded by IFLNKPJJ_03542 or IFLNKPJJ_02856 or IFLNKPJJ_02442 or IFLNKPJJ_01639.
- sn-glycero-3-phosphoglycerol(1-) [extracellular space] ⇌ sn-glycero-3-phosphoglycerol(1-) [periplasm]. glycerophoglycerol transport via diffusion (extracellular to periplasm), encoded by IFLNKPJJ_03542 or IFLNKPJJ_02856 or IFLNKPJJ_02442 or IFLNKPJJ_01639.
- glycerophosphatidylethanolamine [extracellular space] ⇌ glycerophosphatidylethanolamine [periplasm]. glycero-3-phosphoethanolamine transport via diffusion (extracellular to periplasm), encoded by IFLNKPJJ_02856 or IFLNKPJJ_02442 or IFLNKPJJ_01639 or IFLNKPJJ_03542.
- choline alfoscerate [extracellular space] ⇌ choline alfoscerate [periplasm]. glycero-3-phosphocholine transport via diffusion (extracellular to periplasm), encoded by IFLNKPJJ_03542 or IFLNKPJJ_02856 or IFLNKPJJ_02442 or IFLNKPJJ_01639.
- uridine 5'-monophosphate(2-) [extracellular space] ⇌ uridine 5'-monophosphate(2-) [periplasm]. UMP transport via diffusion (extracellular to periplasm), encoded by IFLNKPJJ_02856 or IFLNKPJJ_02442 or IFLNKPJJ_01639 or IFLNKPJJ_03542.
- D-glucopyranose 1-phosphate(2-) [extracellular space] ⇌ D-glucopyranose 1-phosphate(2-) [periplasm]. D-glucose 1-phosphate transport via diffusion, encoded by IFLNKPJJ_03542 or IFLNKPJJ_02856 or IFLNKPJJ_02442 or IFLNKPJJ_01639.
- shikimate [extracellular space] ⇌ shikimate [periplasm]. shikimate transport via diffusion (extracellular to periplasm), encoded by IFLNKPJJ_03542 or IFLNKPJJ_02856 or IFLNKPJJ_02442 or IFLNKPJJ_01639.
- manganese(2+) [extracellular space] ⇌ manganese(2+) [periplasm]. Manganese (Mn+2) transport via diffusion (extracellular to periplasm), encoded by IFLNKPJJ_03542 or IFLNKPJJ_02856 or IFLNKPJJ_02442 or IFLNKPJJ_01639.
- alpha-D-galactose 1-phosphate(2-) [extracellular space] ⇌ alpha-D-galactose 1-phosphate(2-) [periplasm]. D-galactose 1-phosphate transport via diffusion (extracellular to periplasm), encoded by IFLNKPJJ_03542 or IFLNKPJJ_02856 or IFLNKPJJ_02442 or IFLNKPJJ_01639.
- superoxide [extracellular space] ⇌ superoxide [periplasm]. superoxide anion transport via diffusion (extracellular to periplasm), encoded by IFLNKPJJ_02442 or IFLNKPJJ_01639 or IFLNKPJJ_03542 or IFLNKPJJ_02856.
- L-homoserine [extracellular space] ⇌ L-homoserine [periplasm]. L-homoserine transport via diffusion (extracellular to periplasm), encoded by IFLNKPJJ_03542 or IFLNKPJJ_02856 or IFLNKPJJ_02442 or IFLNKPJJ_01639.
- sulfur dioxide [extracellular space] ⇌ sulfur dioxide [periplasm]. SO2 transport via diffusion (extracellular to periplasm), encoded by IFLNKPJJ_03542 or IFLNKPJJ_02856 or IFLNKPJJ_02442 or IFLNKPJJ_01639.
- 2'-deoxyadenosine 5'-monophosphate(2-) [extracellular space] ⇌ 2'-deoxyadenosine 5'-monophosphate(2-) [periplasm]. dAMP transport via diffusion (extracellular to periplasm), encoded by IFLNKPJJ_03542 or IFLNKPJJ_02856 or IFLNKPJJ_02442 or IFLNKPJJ_01639.
- 2'-deoxycytosine 5'-monophosphate(2-) [extracellular space] ⇌ 2'-deoxycytosine 5'-monophosphate(2-) [periplasm]. dCMP transport via diffusion (extracellular to periplasm), encoded by IFLNKPJJ_03542 or IFLNKPJJ_02856 or IFLNKPJJ_02442 or IFLNKPJJ_01639.
- 2'-deoxyguanosine 5'-monophosphate(2-) [extracellular space] ⇌ 2'-deoxyguanosine 5'-monophosphate(2-) [periplasm]. dGMP transport via diffusion (extracellular to periplasm), encoded by IFLNKPJJ_03542 or IFLNKPJJ_02856 or IFLNKPJJ_02442 or IFLNKPJJ_01639.
- dTMP(2-) [extracellular space] ⇌ dTMP(2-) [periplasm]. dTMP transport via diffusion (extracellular to periplasm), encoded by IFLNKPJJ_03542 or IFLNKPJJ_02856 or IFLNKPJJ_02442 or IFLNKPJJ_01639.
- O-acetyl-L-serine [extracellular space] ⇌ O-acetyl-L-serine [periplasm]. O-Acetyl-L-serine transport via diffusion (extracellular to periplasm), encoded by IFLNKPJJ_02442 or IFLNKPJJ_01639 or IFLNKPJJ_03542 or IFLNKPJJ_02856.
- D-alanyl-D-alanine zwitterion [extracellular space] ⇌ D-alanyl-D-alanine zwitterion [periplasm]. D-alanyl-D-alanine (DalaDala) transport via diffusion (extracellular to periplasm), encoded by IFLNKPJJ_03542 or IFLNKPJJ_02856 or IFLNKPJJ_02442 or IFLNKPJJ_01639.
- (S)-malate(2-) [extracellular space] ⇌ (S)-malate(2-) [periplasm]. Malate transport via diffusion (extracellular to periplasm), encoded by IFLNKPJJ_03542 or IFLNKPJJ_02856 or IFLNKPJJ_02442 or IFLNKPJJ_01639.
- nitrate [extracellular space] ⇌ nitrate [periplasm]. nitrate transport via diffusion (extracellular to periplasm), encoded by IFLNKPJJ_02442 or IFLNKPJJ_03542 or IFLNKPJJ_02856 or IFLNKPJJ_01639.
- D-ribofuranose [extracellular space] ⇌ D-ribofuranose [periplasm]. ribose transport via diffusion (extracellular to periplasm), encoded by IFLNKPJJ_03542 or IFLNKPJJ_02856 or IFLNKPJJ_02442 or IFLNKPJJ_01639.
- thiamine(1+) [extracellular space] ⇌ thiamine(1+) [periplasm]. Thiamine transport via diffusion (extracellular to periplasm), encoded by IFLNKPJJ_03542 or IFLNKPJJ_02856 or IFLNKPJJ_02442 or IFLNKPJJ_01639.
- L-xylulose [extracellular space] ⇌ L-xylulose [periplasm]. L-xylulose transport via diffusion (extracellular to periplasm), encoded by IFLNKPJJ_03542 or IFLNKPJJ_02856 or IFLNKPJJ_02442 or IFLNKPJJ_01639.
- aldehydo-D-allose [extracellular space] ⇌ aldehydo-D-allose [periplasm]. Allose transport via diffusion (extracellular to periplasm), encoded by IFLNKPJJ_02856 or IFLNKPJJ_03542 or IFLNKPJJ_02442 or IFLNKPJJ_01639.
- 3,4-dihydroxyphenylacetaldehyde [extracellular space] ⇌ 3,4-dihydroxyphenylacetaldehyde [periplasm]. dihydroxyphenylacetaldehyde transport via diffusion (extracellular to periplasm), encoded by IFLNKPJJ_03542 or IFLNKPJJ_02856 or IFLNKPJJ_02442 or IFLNKPJJ_01639.
- L-proline [extracellular space] ⇌ L-proline [periplasm]. L-proline transport via diffusion (extracellular to periplasm), encoded by IFLNKPJJ_02442 or IFLNKPJJ_01639 or IFLNKPJJ_03542 or IFLNKPJJ_02856.
- guanosine [extracellular space] ⇌ guanosine [periplasm]. guanosine transport via diffusion (extracellular to periplasm), encoded by IFLNKPJJ_03542 or IFLNKPJJ_02856 or IFLNKPJJ_02442 or IFLNKPJJ_01639.
- D-glucitol [extracellular space] ⇌ D-glucitol [periplasm]. D-sorbitol transport via diffusion (extracellular to periplasm), encoded by IFLNKPJJ_03542 or IFLNKPJJ_02856 or IFLNKPJJ_02442 or IFLNKPJJ_01639.
- formate [extracellular space] ⇌ formate [periplasm]. formate transport via diffusion (extracellular to periplasm), encoded by IFLNKPJJ_03542 or IFLNKPJJ_02856 or IFLNKPJJ_02442 or IFLNKPJJ_01639.
- 2-oxoglutarate(2-) [extracellular space] ⇌ 2-oxoglutarate(2-) [periplasm]. alpha-ketoglutarate transport via diffusion (extracellular to periplasm), encoded by IFLNKPJJ_03542 or IFLNKPJJ_02856 or IFLNKPJJ_02442 or IFLNKPJJ_01639.
- 1-(5-hydroxy-2-oxo-2,3-dihydroimidazol-4-yl)urea [extracellular space] ⇌ 1-(5-hydroxy-2-oxo-2,3-dihydroimidazol-4-yl)urea [periplasm]. allantoin transport via diffusion (extracellular to periplasm), encoded by IFLNKPJJ_03542 or IFLNKPJJ_02856 or IFLNKPJJ_02442 or IFLNKPJJ_01639.
- L-asparagine [extracellular space] ⇌ L-asparagine [periplasm]. L-asparagine transport via diffusion (extracellular to periplasm), encoded by IFLNKPJJ_03542 or IFLNKPJJ_02856 or IFLNKPJJ_02442 or IFLNKPJJ_01639.
- propanal [extracellular space] ⇌ propanal [periplasm]. propanal transport via diffusion (extracellular to periplasm), encoded by IFLNKPJJ_03542 or IFLNKPJJ_02856 or IFLNKPJJ_02442 or IFLNKPJJ_01639.
- calcium(2+) [extracellular space] ⇌ calcium(2+) [periplasm]. calcium (Ca+2) transport via diffusion (extracellular to periplasm) (EC 3.6.3.8), encoded by IFLNKPJJ_03542 or IFLNKPJJ_02856 or IFLNKPJJ_02442 or IFLNKPJJ_01639.
- copper(1+) [extracellular space] ⇌ copper(1+) [periplasm]. copper (Cu+1) transport via diffusion (extracellular to periplasm), encoded by IFLNKPJJ_03542 or IFLNKPJJ_02856 or IFLNKPJJ_02442 or IFLNKPJJ_01639.
- (R)-propane-1,2-diol [extracellular space] ⇌ (R)-propane-1,2-diol [periplasm]. (R)-Propane-1,2-diol transport via diffusion (extracellular to periplasm), encoded by IFLNKPJJ_03542 or IFLNKPJJ_02856 or IFLNKPJJ_02442 or IFLNKPJJ_01639.
- L-prolinylglycine zwitterion [extracellular space] ⇌ L-prolinylglycine zwitterion [periplasm]. L-Prolinylglycine transport via diffusion (extracellular to periplasm), encoded by IFLNKPJJ_03542 or IFLNKPJJ_02856 or IFLNKPJJ_02442 or IFLNKPJJ_01639.
- beta-D-fructofuranose 6-phosphate(2-) [extracellular space] ⇌ beta-D-fructofuranose 6-phosphate(2-) [periplasm]. fructose 6-phosphate transport via diffusion (extracellular to periplasm), encoded by IFLNKPJJ_03542 or IFLNKPJJ_02856 or IFLNKPJJ_02442 or IFLNKPJJ_01639.
- alpha-D-glucosamine 6-phosphate(1-) [extracellular space] ⇌ alpha-D-glucosamine 6-phosphate(1-) [periplasm]. D-glucosamine 6-phosphate transport via diffusion (extracellular to periplasm), encoded by IFLNKPJJ_03542 or IFLNKPJJ_02856 or IFLNKPJJ_02442 or IFLNKPJJ_01639.
- L-cysteinylglycine zwitterion [extracellular space] ⇌ L-cysteinylglycine zwitterion [periplasm]. L-Cysteinylglycine transport via diffusion (extracellular to periplasm), encoded by IFLNKPJJ_03542 or IFLNKPJJ_02856 or IFLNKPJJ_02442 or IFLNKPJJ_01639.
- glutathione disulfide(2-) [extracellular space] ⇌ glutathione disulfide(2-) [periplasm]. glutathione (ox) transport via diffusion (extracellular to periplasm), encoded by IFLNKPJJ_03542 or IFLNKPJJ_02856 or IFLNKPJJ_02442 or IFLNKPJJ_01639.
- glutathionate(1-) [extracellular space] ⇌ glutathionate(1-) [periplasm]. glutathione transport via diffusion (extracellular to periplasm), encoded by IFLNKPJJ_03542 or IFLNKPJJ_02856 or IFLNKPJJ_02442 or IFLNKPJJ_01639.
- L-galactonate [extracellular space] ⇌ L-galactonate [periplasm]. L-galactonate transport via diffusion (extracellular to periplasm), encoded by IFLNKPJJ_01639 or IFLNKPJJ_02442 or IFLNKPJJ_02856 or IFLNKPJJ_03542.
- (R)-malate(2-) [extracellular space] ⇌ (R)-malate(2-) [periplasm]. D-Malate transport via diffusion (extracellular to periplasm), encoded by IFLNKPJJ_02442 or IFLNKPJJ_01639 or IFLNKPJJ_03542 or IFLNKPJJ_02856.
- orotate [extracellular space] ⇌ orotate [periplasm]. Orotate transport via diffusion (extracellular to periplasm), encoded by IFLNKPJJ_02442 or IFLNKPJJ_02856 or IFLNKPJJ_01639 or IFLNKPJJ_03542.
- 5-dehydro-D-gluconate [extracellular space] ⇌ 5-dehydro-D-gluconate [periplasm]. 5-Dehydro-D-gluconate transport via diffusion (extracellular to periplasm), encoded by IFLNKPJJ_02442 or IFLNKPJJ_03542 or IFLNKPJJ_02856 or IFLNKPJJ_01639.
- tungstate [extracellular space] ⇌ tungstate [periplasm]. tungstate transport via diffusion (extracellular to periplasm), encoded by IFLNKPJJ_02856 or IFLNKPJJ_01639 or IFLNKPJJ_02442 or IFLNKPJJ_03542.
- S-methyl-5-thio-D-ribofuranose [extracellular space] ⇌ S-methyl-5-thio-D-ribofuranose [periplasm]. 5-Methylthio-D-ribose transport via proton diffusion (extracellular to periplasm), encoded by IFLNKPJJ_02442 or IFLNKPJJ_02856 or IFLNKPJJ_01639 or IFLNKPJJ_03542.
- propionate [extracellular space] ⇌ propionate [periplasm]. propionate transport via diffusion, encoded by IFLNKPJJ_03542 or IFLNKPJJ_02442 or IFLNKPJJ_02856 or IFLNKPJJ_01639.
- psicosyllysine(1+) [extracellular space] ⇌ psicosyllysine(1+) [periplasm]. psicoselysine transporter via diffusion (extracellular), encoded by IFLNKPJJ_02856 or IFLNKPJJ_01639 or IFLNKPJJ_02442 or IFLNKPJJ_03542.
- thymine [extracellular space] ⇌ thymine [periplasm]. thymine transport via diffusion (extracellular to periplasm), encoded by IFLNKPJJ_03542 or IFLNKPJJ_02442 or IFLNKPJJ_01639 or IFLNKPJJ_02856.
- L-alanyl-D-glutamate(1-) [extracellular space] ⇌ L-alanyl-D-glutamate(1-) [periplasm]. L-alanyl-D-glutamate transport via diffusion (extracellular to periplasm), encoded by IFLNKPJJ_01639 or IFLNKPJJ_02442 or IFLNKPJJ_03542 or IFLNKPJJ_02856.
- 3-hydroxypropionate [extracellular space] ⇌ 3-hydroxypropionate [periplasm]. 3-hydroxypropionate transport via diffusion (extracellular to periplasm), encoded by IFLNKPJJ_02442 or IFLNKPJJ_02856 or IFLNKPJJ_01639 or IFLNKPJJ_03542.
- minocycline zwitterion [extracellular space] ⇌ minocycline zwitterion [periplasm]. Minocycline transport via diffusion (extracellular to periplasm), encoded by IFLNKPJJ_02442 or IFLNKPJJ_03542 or IFLNKPJJ_02856 or IFLNKPJJ_01639.
- doxorubicin [extracellular space] ⇌ doxorubicin [periplasm]. Doxorubicin transport via diffusion (extracellular to periplasm), encoded by IFLNKPJJ_02856 or IFLNKPJJ_01639 or IFLNKPJJ_02442 or IFLNKPJJ_03542.
- selenate [extracellular space] ⇌ selenate [periplasm]. selenate transport via diffusion (extracellular to periplasm), encoded by IFLNKPJJ_02442 or IFLNKPJJ_02856 or IFLNKPJJ_01639 or IFLNKPJJ_03542.
- methanol [extracellular space] ⇌ methanol [periplasm]. Methanol transport via diffusion (extracellular to periplasm), encoded by IFLNKPJJ_02856 or IFLNKPJJ_02442 or IFLNKPJJ_01639 or IFLNKPJJ_03542.
- tetracycline zwitterion [extracellular space] ⇌ tetracycline zwitterion [periplasm]. Tetracycline transport via diffusion (extracellular to periplasm), encoded by IFLNKPJJ_02856 or IFLNKPJJ_03542 or IFLNKPJJ_02442 or IFLNKPJJ_01639.
- chloramphenicol [extracellular space] ⇌ chloramphenicol [periplasm]. Chloramphenicol transport via diffusion (extracellular to periplasm), encoded by IFLNKPJJ_01639 or IFLNKPJJ_02856 or IFLNKPJJ_02442 or IFLNKPJJ_03542.
- L-alanyl-L-glutamate(1-) [extracellular space] ⇌ L-alanyl-L-glutamate(1-) [periplasm]. L-alanyl-L-glutamate transport via diffusion (extracellular to periplasm), encoded by IFLNKPJJ_02442 or IFLNKPJJ_03542 or IFLNKPJJ_02856 or IFLNKPJJ_01639.
- selenite(2-) [extracellular space] ⇌ selenite(2-) [periplasm]. selenite transport via diffusion (extracellular to periplasm), encoded by IFLNKPJJ_02442 or IFLNKPJJ_02856 or IFLNKPJJ_01639 or IFLNKPJJ_03542.
- D-tartrate(2-) [extracellular space] ⇌ D-tartrate(2-) [periplasm]. D-tartrate transport via diffusion (extracellular to periplasm), encoded by IFLNKPJJ_02442 or IFLNKPJJ_01639 or IFLNKPJJ_03542 or IFLNKPJJ_02856.
- biotinate [extracellular space] ⇌ biotinate [periplasm]. Biotin transport via diffusion (extracellular to periplasm), encoded by IFLNKPJJ_01639 or IFLNKPJJ_02442 or IFLNKPJJ_03542 or IFLNKPJJ_02856.
- hydroquinone O-beta-D-glucopyranoside [extracellular space] → hydroquinone O-beta-D-glucopyranoside [periplasm]. arbutin transport via diffusion (extracellular to periplasm), encoded by IFLNKPJJ_01639 or IFLNKPJJ_02856 or IFLNKPJJ_02442 or IFLNKPJJ_03542.
- pyridoxal [extracellular space] ⇌ pyridoxal [periplasm]. pyridoxal transport via diffusion (extracellular), encoded by IFLNKPJJ_01639 or IFLNKPJJ_02856 or IFLNKPJJ_02442 or IFLNKPJJ_03542.
- pyridoxine [extracellular space] ⇌ pyridoxine [periplasm]. pyridoxine transport via diffusion (extracellular), encoded by IFLNKPJJ_01639 or IFLNKPJJ_02856 or IFLNKPJJ_02442 or IFLNKPJJ_03542.
- D-xylonate [extracellular space] ⇌ D-xylonate [periplasm]. D-xylonate transport via diffusion (extracellular), encoded by IFLNKPJJ_02442 or IFLNKPJJ_02856 or IFLNKPJJ_01639.
- pyridoxaminium(1+) [extracellular space] ⇌ pyridoxaminium(1+) [periplasm]. pyridoxamine transport via diffusion (extracellular), encoded by IFLNKPJJ_01639 or IFLNKPJJ_02856 or IFLNKPJJ_02442 or IFLNKPJJ_03542.
- pseudouridine [extracellular space] ⇌ pseudouridine [periplasm]. Pseudouridine transport via diffusion (extracellular to periplasm), encoded by IFLNKPJJ_02856 or IFLNKPJJ_02442 or IFLNKPJJ_01639 or IFLNKPJJ_03542.
- N,N'-diacetylchitobiose [extracellular space] ⇌ N,N'-diacetylchitobiose [periplasm]. chitobiose transport via diffusion (extracellular to periplasm), encoded by IFLNKPJJ_01639 or IFLNKPJJ_02856 or IFLNKPJJ_02442 or IFLNKPJJ_03542 or IFLNKPJJ_03181.
- (S)-carnitine [extracellular space] ⇌ (S)-carnitine [periplasm]. D-carnitine transport via diffusion (extracellular to periplasm), encoded by IFLNKPJJ_02442 or IFLNKPJJ_01639 or IFLNKPJJ_03542 or IFLNKPJJ_02856.
- cellobiose [extracellular space] ⇌ cellobiose [periplasm]. Cellobiose transport via diffusion (extracellular to periplasm), encoded by IFLNKPJJ_03542 or IFLNKPJJ_02442 or IFLNKPJJ_02856 or IFLNKPJJ_01639.
- 7H-purine-2,6,8-triol [extracellular space] ⇌ 7H-purine-2,6,8-triol [periplasm]. uric acid transport, encoded by IFLNKPJJ_01639 or IFLNKPJJ_03542 or IFLNKPJJ_02856 or IFLNKPJJ_02442.
- fluoride [periplasm] ⇌ fluoride [extracellular space]. Fluoride transport via diffusion, encoded by IFLNKPJJ_03542 or IFLNKPJJ_02856 or IFLNKPJJ_01639 or IFLNKPJJ_02442.
- L-cystine [extracellular space] ⇌ L-cystine [periplasm]. L cystine transport via diffusion extracellular to periplasm, encoded by IFLNKPJJ_02856 or IFLNKPJJ_03542 or IFLNKPJJ_02442 or IFLNKPJJ_01639.
- (-)-quinic acid [extracellular space] ⇌ (-)-quinic acid [periplasm]. Quinate transport via diffusion (extracellular to periplasm), encoded by IFLNKPJJ_01639 or IFLNKPJJ_02442 or IFLNKPJJ_03542 or IFLNKPJJ_02856.